A KEGG organism pathway
Organism: Carboxydichorda subterranea (Prokaryotes > Bacteria > other Bacillota > Carboxydichorda)
The steps and any description are KEGG's general ones. This genome's genes are matched to them by orthology.
Only part of this genome's gene assignments is listed here.

[Reactions]
  Acetoacetyl-[acp] => (3R)-3-Hydroxybutanoyl-[acyl-carrier protein]. (3R)-3-Hydroxybutanoyl-[acyl-carrier protein] + NADP+ <=> Acetoacetyl-[acp] + NADPH + H+ (R04533, EC 1.1.1.100). Catalysed by 3-oxoacyl-[acyl-carrier protein] reductase: U7230_08525.
  3-Oxohexanoyl-[acp] => (3R)-3-Hydroxyhexanoyl-[acyl-carrier protein]. (3R)-3-Hydroxyhexanoyl-[acyl-carrier protein] + NADP+ <=> 3-Oxohexanoyl-[acp] + NADPH + H+ (R04953, EC 1.1.1.100). Catalysed by 3-oxoacyl-[acyl-carrier protein] reductase: U7230_08525.
  3-Oxooctanoyl-[acp] => (3R)-3-Hydroxyoctanoyl-[acyl-carrier protein]. (3R)-3-Hydroxyoctanoyl-[acyl-carrier protein] + NADP+ <=> 3-Oxooctanoyl-[acp] + NADPH + H+ (R04536, EC 1.1.1.100). Catalysed by 3-oxoacyl-[acyl-carrier protein] reductase: U7230_08525.
  3-Oxodecanoyl-[acp] => (3R)-3-Hydroxydecanoyl-[acyl-carrier protein]. (3R)-3-Hydroxydecanoyl-[acyl-carrier protein] + NADP+ <=> 3-Oxodecanoyl-[acp] + NADPH (R04534, EC 1.1.1.100). Catalysed by 3-oxoacyl-[acyl-carrier protein] reductase: U7230_08525.
  3-Oxododecanoyl-[acp] => (3R)-3-Hydroxydodecanoyl-[acyl-carrier protein]. (3R)-3-Hydroxydodecanoyl-[acyl-carrier protein] + NADP+ <=> 3-Oxododecanoyl-[acp] + NADPH + H+ (R04964, EC 1.1.1.100). Catalysed by 3-oxoacyl-[acyl-carrier protein] reductase: U7230_08525.
  3-Oxotetradecanoyl-[acp] => (3R)-3-Hydroxytetradecanoyl-[acyl-carrier protein]. (3R)-3-Hydroxytetradecanoyl-[acyl-carrier protein] + NADP+ <=> 3-Oxotetradecanoyl-[acp] + NADPH + H+ (R04566, EC 1.1.1.100). Catalysed by 3-oxoacyl-[acyl-carrier protein] reductase: U7230_08525.
  3-Oxohexadecanoyl-[acp] => (3R)-3-Hydroxypalmitoyl-[acyl-carrier protein]. (3R)-3-Hydroxypalmitoyl-[acyl-carrier protein] + NADP+ <=> 3-Oxohexadecanoyl-[acp] + NADPH + H+ (R04543, EC 1.1.1.100). Catalysed by 3-oxoacyl-[acyl-carrier protein] reductase: U7230_08525.
  3-Oxostearoyl-[acp] => (3R)-3-Hydroxyoctadecanoyl-[acyl-carrier protein]. 3-Oxostearoyl-[acp] + NADPH + H+ <=> (3R)-3-Hydroxyoctadecanoyl-[acyl-carrier protein] + NADP+ (R07763, EC 1.1.1.100). Catalysed by 3-oxoacyl-[acyl-carrier protein] reductase: U7230_08525.

This pathway is Fatty acid metabolism - Carboxydichorda subterranea.
KEGG pathway csub01212
Class: Pathway map
